Mada106 (Talon-Jost/SynCom): NAD phosphorylation and dephosphorylation
Organism: an organism or community that the file does not name
13 reactions and 6 genes.

1. ATP:NAD+ 2'-phosphotransferase (rxn00077_c0), EC 2.7.1.23
   ATP + NAD => H+ + ADP + NADP  (cytosol)
   Genes: gnl_DSMZ_unitig_0_quiver_consensus_1825511_1824624
   KEGG R00104; MetaNetX MNXR101882

2. Glycerone phosphate phosphohydrolase (alkaline optimum) (rxn00743_c0), EC 3.1.3.1
   H2O + Glycerone-phosphate => Phosphate + Glycerone  (cytosol)
   Genes: gnl_DSMZ_unitig_0_quiver_consensus_1880080_1878980 or gnl_DSMZ_unitig_0_quiver_consensus_1974751_1973219 or gnl_DSMZ_unitig_0_quiver_consensus_2831213_2832802
   KEGG R01010; MetaNetX MNXR95764

3. thiamin monophosphate phosphohydrolase (rxn01539_c0), EC 3.1.3.1
   H2O + Thiamine phosphate => Phosphate + Thiamin  (cytosol)
   Genes: gnl_DSMZ_unitig_0_quiver_consensus_1880080_1878980 or gnl_DSMZ_unitig_0_quiver_consensus_1974751_1973219 or gnl_DSMZ_unitig_0_quiver_consensus_2831213_2832802
   KEGG R02135; MetaNetX MNXR104823

4. 4-Nitrophenyl phosphate phosphohydrolase (rxn02166_c0), EC 3.1.3.1
   H2O + 4-Nitrophenyl phosphate => Phosphate + PNP  (cytosol)
   Genes: gnl_DSMZ_unitig_0_quiver_consensus_1880080_1878980 or gnl_DSMZ_unitig_0_quiver_consensus_1974751_1973219 or gnl_DSMZ_unitig_0_quiver_consensus_2831213_2832802
   KEGG R03024; MetaNetX MNXR107896

5. 2-Amino-4-hydroxy-6-(erythro-1,2,3-trihydroxypropyl) dihydropteridine triphosphate phosphohydrolase (alkaline optimum) (rxn03167_c0), EC 3.1.3.1
   3 H2O + 7,8-Dihydroneopterin 3'-triphosphate => 3 Phosphate + 2 H+ + Dihydroneopterin  (cytosol)
   Genes: gnl_DSMZ_unitig_0_quiver_consensus_1880080_1878980 or gnl_DSMZ_unitig_0_quiver_consensus_1974751_1973219 or gnl_DSMZ_unitig_0_quiver_consensus_2831213_2832802
   MetaNetX MNXR95665

6. NAD(P) transhydrogenase (periplasm) (rxn09295_c0), EC 7.1.1.1, 1.6.1.5
   NADH [cytosol] + NADP [cytosol] + 2 H+ [extracellular space] => 2 H+ [cytosol] + NAD [cytosol] + NADPH [cytosol]
   Genes: gnl_DSMZ_unitig_0_quiver_consensus_2744252_2742819 and gnl_DSMZ_unitig_0_quiver_consensus_2745830_2742822

7. NAD kinase (GTP) (rxn10056_c0), EC 2.7.1.23
   NAD + GTP => H+ + NADP + GDP  (cytosol)
   Genes: gnl_DSMZ_unitig_0_quiver_consensus_1825511_1824624

8. NAD kinase (dATP) (rxn10057_c0), EC 2.7.1.23
   NAD + dATP => H+ + NADP + dADP  (cytosol)
   Genes: gnl_DSMZ_unitig_0_quiver_consensus_1825511_1824624

9. NAD kinase (dGTP) (rxn10058_c0), EC 2.7.1.23
   NAD + dGTP => H+ + NADP + dGDP  (cytosol)
   Genes: gnl_DSMZ_unitig_0_quiver_consensus_1825511_1824624

10. NAD kinase (dCTP) (rxn10059_c0), EC 2.7.1.23
   NAD + dCTP => H+ + NADP + dCDP  (cytosol)
   Genes: gnl_DSMZ_unitig_0_quiver_consensus_1825511_1824624

11. NAD kinase (dTTP) (rxn10060_c0), EC 2.7.1.23
   NAD + TTP => H+ + NADP + dTDP  (cytosol)
   Genes: gnl_DSMZ_unitig_0_quiver_consensus_1825511_1824624

12. alkaline phosphatase (rxn25123_c0), EC 3.1.3.1
   H2O + ethylphosphate => Phosphate + Ethanol  (cytosol)
   Genes: gnl_DSMZ_unitig_0_quiver_consensus_1880080_1878980 or gnl_DSMZ_unitig_0_quiver_consensus_1974751_1973219 or gnl_DSMZ_unitig_0_quiver_consensus_2831213_2832802

13. TRANS-RXN0-277.cp (rxn27378_c0), EC 7.1.1.1, 1.6.1.5
   NADH [cytosol] + NADP [cytosol] + H+ [extracellular space] => H+ [cytosol] + NAD [cytosol] + NADPH [cytosol]
   Genes: gnl_DSMZ_unitig_0_quiver_consensus_2744252_2742819 and gnl_DSMZ_unitig_0_quiver_consensus_2745830_2742822